hydroxycinnamic acid tyramine amides biosynthesis in Stanieria cyanosphaera
Subsystem of Stanieria-Cyanosphaera (paromita98/RECONSTRUCTION-OF-GENOME-SCALE-METABOLIC-MODEL), a genome-scale metabolic model of Stanieria cyanosphaera. It holds 3 reactions.

1. L-tyrosine carboxy-lyase (tyramine-forming), EC 4.1.1.28, 4.1.1.25
   H+ + L-Tyrosine → CO2 + Tyramine  (cytosol)

2. Feruloyl-CoA:tyramine N-(hydroxycinnamoyl)transferase, EC 2.3.1.110
   Tyramine + Feruloyl-CoA → H+ + CoA + N-Feruloyltyramine  (cytosol)

3. 3,4-Dihydroxy-L-phenylalanine carboxy-lyase, EC 4.1.1.28, 4.1.1.25
   H+ + L-Dopa → CO2 + Dopamine  (cytosol)